Cell Envelope Biosynthesis in Bdellovibrio bacteriovorus W
Subsystem of EMBL GEMs Bdellovibrio bacteriovorus W, a genome-scale metabolic model of Bdellovibrio bacteriovorus W. It holds 94 reactions and 29 genes.
The model file names no subsystems; reactions are grouped by the subsystem or pathway that their identifiers have in BiGG, VMH, KEGG or MetaCyc, so a group may be only a fragment of its pathway.

1. 3-oxoacyl-[acyl-carrier-protein] reductase (n-C4:0) (3OAR40), EC 1.1.1.100
   Acetoacetyl-ACP + H+ + NADPH <-> (3R)-3-Hydroxyacyl-[acyl-carrier protein] + NADP+  (cytosol)
   Genes: WP_025308203.1 or WP_025308973.1

2. 3-hydroxyacyl-[acyl-carrier-protein] dehydratase (n-C4:0) (3HAD40), EC 4.2.1.58
   (3R)-3-Hydroxyacyl-[acyl-carrier protein] -> But-2-enoyl-[acyl-carrier protein] + H2O  (cytosol)

3. Enoyl-[acyl-carrier-protein] reductase (NADH) (n-C4:0) (EAR40x), EC 2.3.1.-
   But-2-enoyl-[acyl-carrier protein] + H+ + NADH -> Butyryl-ACP (n-C4:0ACP) + NAD+  (cytosol)

4. 3-oxoacyl-[acyl-carrier-protein] synthase (n-C6:0) (3OAS60), EC 2.3.1.86
   Butyryl-ACP (n-C4:0ACP) + H+ + Malonyl-[acyl-carrier protein] -> 3-Oxohexanoyl-[acyl-carrier protein] + Acyl carrier protein + CO2  (cytosol)
   Genes: WP_025308201.1 or WP_025308205.1

5. 3-oxoacyl-[acyl-carrier-protein] reductase (n-C6:0) (3OAR60), EC 2.3.1.86
   3-Oxohexanoyl-[acyl-carrier protein] + H+ + NADPH <-> (R)-3-Hydroxyhexanoyl-[acyl-carrier protein] + NADP+  (cytosol)
   Genes: WP_025308203.1 or WP_025308973.1

6. 3-hydroxyacyl-[acyl-carrier-protein] dehydratase (n-C6:0) (3HAD60), EC 4.2.1.59
   (R)-3-Hydroxyhexanoyl-[acyl-carrier protein] -> H2O + Trans-Hex-2-enoyl-[acyl-carrier protein]  (cytosol)

7. Enoyl-[acyl-carrier-protein] reductase (NADH) (n-C6:0) (EAR60x), EC 2.3.1.-
   H+ + NADH + Trans-Hex-2-enoyl-[acyl-carrier protein] -> Hexanoyl-ACP (n-C6:0ACP) + NAD+  (cytosol)

8. 3-oxoacyl-[acyl-carrier-protein] synthase (n-C8:0) (3OAS80), EC 2.3.1.86
   H+ + Hexanoyl-ACP (n-C6:0ACP) + Malonyl-[acyl-carrier protein] -> 3-Oxooctanoyl-[acyl-carrier protein] + Acyl carrier protein + CO2  (cytosol)
   Genes: WP_025308201.1 or WP_025308205.1

9. 3-oxoacyl-[acyl-carrier-protein] reductase (n-C8:0) (3OAR80), EC 2.3.1.86
   3-Oxooctanoyl-[acyl-carrier protein] + H+ + NADPH <-> (R)-3-Hydroxyoctanoyl-[acyl-carrier protein] + NADP+  (cytosol)
   Genes: WP_025308203.1 or WP_025308973.1

10. 3-hydroxyacyl-[acyl-carrier-protein] dehydratase (n-C8:0) (3HAD80), EC 4.2.1.59
   (R)-3-Hydroxyoctanoyl-[acyl-carrier protein] -> H2O + Trans-Oct-2-enoyl-[acyl-carrier protein]  (cytosol)

11. Enoyl-[acyl-carrier-protein] reductase (NADH) (n-C8:0) (EAR80x), EC 2.3.1.-
   H+ + NADH + Trans-Oct-2-enoyl-[acyl-carrier protein] -> NAD+ + Octanoyl-ACP (n-C8:0ACP)  (cytosol)

12. 3-oxoacyl-[acyl-carrier-protein] synthase (n-C10:0) (3OAS100), EC 2.3.1.86
   H+ + Malonyl-[acyl-carrier protein] + Octanoyl-ACP (n-C8:0ACP) -> 3-Oxodecanoyl-[acyl-carrier protein] + Acyl carrier protein + CO2  (cytosol)
   Genes: WP_025308201.1 or WP_025308205.1

13. 3-oxoacyl-[acyl-carrier-protein] reductase (n-C10:0) (3OAR100), EC 2.3.1.86
   3-Oxodecanoyl-[acyl-carrier protein] + H+ + NADPH <-> (R)-3-Hydroxydecanoyl-[acyl-carrier protein] + NADP+  (cytosol)
   Genes: WP_025308203.1 or WP_025308973.1

14. 3-hydroxyacyl-[acyl-carrier-protein] dehydratase (n-C10:0) (3HAD100), EC 4.2.1.59
   (R)-3-Hydroxydecanoyl-[acyl-carrier protein] -> H2O + Trans-Dec-2-enoyl-[acyl-carrier protein]  (cytosol)

15. Trans-2-decenoyl-ACP isomerase (T2DECAI)
   Trans-Dec-2-enoyl-[acyl-carrier protein] <-> Cis-dec-3-enoyl-[acyl-carrier protein] (n-C10:1)  (cytosol)

16. 3-oxoacyl-[acyl-carrier-protein] synthase (n-C12:1) (3OAS121), EC 2.3.1.41
   Cis-dec-3-enoyl-[acyl-carrier protein] (n-C10:1) + H+ + Malonyl-[acyl-carrier protein] -> 3-oxo-cis-dodec-5-enoyl-[acyl-carrier protein] + Acyl carrier protein + CO2  (cytosol)
   Genes: WP_025308201.1 or WP_025308205.1

17. 3-oxoacyl-[acyl-carrier-protein] reductase (n-C12:1) (3OAR121), EC 1.1.1.100
   3-oxo-cis-dodec-5-enoyl-[acyl-carrier protein] + H+ + NADPH -> (R)-3-hydroxy-cis-dodec-5-enoyl-[acyl-carrier protein] + NADP+  (cytosol)
   Genes: WP_025308203.1 or WP_025308973.1

18. 3-hydroxyacyl-[acyl-carrier-protein] dehydratase (n-C12:1) (3HAD121), EC 4.2.1.61
   (R)-3-hydroxy-cis-dodec-5-enoyl-[acyl-carrier protein] -> H2O + Trans-3-cis-5-dodecenoyl-[acyl-carrier protein]  (cytosol)

19. Enoyl-[acyl-carrier-protein] reductase (NADPH) (n-C12:1) (EAR121y), EC 1.3.1.10
   H+ + NADPH + Trans-3-cis-5-dodecenoyl-[acyl-carrier protein] -> Cis-dodec-5-enoyl-[acyl-carrier protein] (n-C12:1) + NADP+  (cytosol)

20. 3-oxoacyl-[acyl-carrier-protein] synthase (n-C14:1) (3OAS141), EC 2.3.1.41
   Cis-dodec-5-enoyl-[acyl-carrier protein] (n-C12:1) + H+ + Malonyl-[acyl-carrier protein] -> 3-oxo-cis-myristol-7-eoyl-[acyl-carrier protein] + Acyl carrier protein + CO2  (cytosol)
   Genes: WP_025308201.1 or WP_025308205.1

21. 3-oxoacyl-[acyl-carrier-protein] reductase (n-C14:1) (3OAR141), EC 1.1.1.100
   3-oxo-cis-myristol-7-eoyl-[acyl-carrier protein] + H+ + NADPH -> (R)-3-hydroxy-cis-myristol-7-eoyl-[acyl-carrier protein] + NADP+  (cytosol)
   Genes: WP_025308203.1 or WP_025308973.1

22. 3-hydroxyacyl-[acyl-carrier-protein] dehydratase (n-C14:1) (3HAD141), EC 4.2.1.61
   (R)-3-hydroxy-cis-myristol-7-eoyl-[acyl-carrier protein] -> H2O + Trans-3-cis-7-myristoleoyl-[acyl-carrier protein]  (cytosol)

23. Enoyl-[acyl-carrier-protein] reductase (NADH) (n-C14:1) (EAR141x), EC 1.3.1.9
   H+ + NADH + Trans-3-cis-7-myristoleoyl-[acyl-carrier protein] -> NAD+ + Cis-tetradec-7-enoyl-[acyl-carrier protein] (n-C14:1)  (cytosol)

24. 3-oxoacyl-[acyl-carrier-protein] synthase (n-C16:1) (3OAS161), EC 2.3.1.41
   H+ + Malonyl-[acyl-carrier protein] + Cis-tetradec-7-enoyl-[acyl-carrier protein] (n-C14:1) -> 3-oxo-cis-palm-9-eoyl-[acyl-carrier protein] + Acyl carrier protein + CO2  (cytosol)
   Genes: WP_025308201.1 or WP_025308205.1

25. 3-oxoacyl-[acyl-carrier-protein] reductase (n-C16:1) (3OAR161), EC 1.1.1.100
   3-oxo-cis-palm-9-eoyl-[acyl-carrier protein] + H+ + NADPH -> (R)-3-hydroxy-cis-palm-9-eoyl-[acyl-carrier protein] + NADP+  (cytosol)
   Genes: WP_025308203.1 or WP_025308973.1

26. 3-hydroxyacyl-[acyl-carrier-protein] dehydratase (n-C16:1) (3HAD161), EC 4.2.1.61
   (R)-3-hydroxy-cis-palm-9-eoyl-[acyl-carrier protein] -> H2O + Trans-3-cis-9-palmitoleoyl-[acyl-carrier protein]  (cytosol)

27. Enoyl-[acyl-carrier-protein] reductase (NADH) (n-C16:1) (EAR161x), EC 1.3.1.9
   H+ + NADH + Trans-3-cis-9-palmitoleoyl-[acyl-carrier protein] -> Cis-hexadec-9-enoyl-[acyl-carrier protein] (n-C16:1) + NAD+  (cytosol)

28. 3-oxoacyl-[acyl-carrier-protein] synthase (n-C18:1) (3OAS181), EC 2.3.1.179
   H+ + Cis-hexadec-9-enoyl-[acyl-carrier protein] (n-C16:1) + Malonyl-[acyl-carrier protein] -> 3-oxo-cis-vacc-11-enoyl-[acyl-carrier protein] + Acyl carrier protein + CO2  (cytosol)
   Genes: WP_025308201.1 or WP_025308205.1

29. 3-oxoacyl-[acyl-carrier-protein] reductase (n-C18:1) (3OAR181), EC 1.1.1.100
   3-oxo-cis-vacc-11-enoyl-[acyl-carrier protein] + H+ + NADPH -> (R)-3-hydroxy-cis-vacc-11-enoyl-[acyl-carrier protein] + NADP+  (cytosol)
   Genes: WP_025308203.1 or WP_025308973.1

30. 3-hydroxyacyl-[acyl-carrier-protein] dehydratase (n-C18:1) (3HAD181), EC 4.2.1.61
   (R)-3-hydroxy-cis-vacc-11-enoyl-[acyl-carrier protein] -> H2O + Trans-3-cis-11-vacceoyl-[acyl-carrier protein]  (cytosol)

31. Enoyl-[acyl-carrier-protein] reductase (NADH) (n-C18:1) (EAR181x), EC 1.3.1.9
   H+ + NADH + Trans-3-cis-11-vacceoyl-[acyl-carrier protein] -> NAD+ + Cis-octadec-11-enoyl-[acyl-carrier protein] (n-C18:1)  (cytosol)

32. Acyl-[acyl-carrier-protein] synthetase (n-C14:0) (AACPS1), EC 6.2.1.20
   Acyl carrier protein + ATP + Tetradecanoate (n-C14:0) -> AMP + Myristoyl-ACP (n-C14:0ACP) + Diphosphate  (cytosol)

33. 3-oxoacyl-[acyl-carrier-protein] synthase (n-C16:0) (3OAS160), EC 2.3.1.86
   H+ + Malonyl-[acyl-carrier protein] + Myristoyl-ACP (n-C14:0ACP) -> 3-Oxohexadecanoyl-[acyl-carrier protein] + Acyl carrier protein + CO2  (cytosol)
   Genes: WP_025308201.1 or WP_025308205.1

34. 3-oxoacyl-[acyl-carrier-protein] reductase (n-C16:0) (3OAR160), EC 2.3.1.86
   3-Oxohexadecanoyl-[acyl-carrier protein] + H+ + NADPH <-> R-3-hydroxypalmitoyl-[acyl-carrier protein] + NADP+  (cytosol)
   Genes: WP_025308203.1 or WP_025308973.1

35. 3-hydroxyacyl-[acyl-carrier-protein] dehydratase (n-C16:0) (3HAD160), EC 4.2.1.59
   R-3-hydroxypalmitoyl-[acyl-carrier protein] -> H2O + Trans-Hexadec-2-enoyl-[acyl-carrier protein]  (cytosol)

36. Enoyl-[acyl-carrier-protein] reductase (NADH) (n-C16:0) (EAR160x), EC 1.3.1.9
   H+ + NADH + Trans-Hexadec-2-enoyl-[acyl-carrier protein] -> NAD+ + Palmitoyl-ACP (n-C16:0ACP)  (cytosol)

37. 3-oxoacyl-[acyl-carrier-protein] synthase (n-C18:0) (3OAS180), EC 2.3.1.41
   H+ + Malonyl-[acyl-carrier protein] + Palmitoyl-ACP (n-C16:0ACP) -> 3-Oxooctadecanoyl-[acyl-carrier protein] + Acyl carrier protein + CO2  (cytosol)
   Genes: WP_025308201.1 or WP_025308205.1

38. 3-oxoacyl-[acyl-carrier-protein] reductase (n-C18:0) (3OAR180), EC 1.1.1.100
   3-Oxooctadecanoyl-[acyl-carrier protein] + H+ + NADPH <-> (R)-3-Hydroxyoctadecanoyl-[acyl-carrier protein] + NADP+  (cytosol)
   Genes: WP_025308203.1 or WP_025308973.1

39. 3-hydroxyacyl-[acyl-carrier-protein] dehydratase (n-C18:0) (3HAD180), EC 4.2.1.61
   (R)-3-Hydroxyoctadecanoyl-[acyl-carrier protein] -> H2O + Trans-octadec-2-enoyl-[acyl-carrier protein]  (cytosol)

40. Enoyl-[acyl-carrier-protein] reductase (NADH) (n-C18:0) (EAR180x), EC 1.3.1.9
   H+ + NADH + Trans-octadec-2-enoyl-[acyl-carrier protein] -> NAD+ + Octadecanoyl-ACP (n-C18:0ACP)  (cytosol)

41. Acyl-[acyl-carrier-protein] synthetase  (n-C16:0) (AACPS3), EC 6.2.1.20
   Acyl carrier protein + ATP + Hexadecanoate (n-C16:0) -> AMP + Palmitoyl-ACP (n-C16:0ACP) + Diphosphate  (cytosol)

42. Acyl-[acyl-carrier-protein] synthetase  (n-C16:1) (AACPS4)
   Acyl carrier protein + ATP + Hexadecenoate (n-C16:1) -> AMP + Cis-hexadec-9-enoyl-[acyl-carrier protein] (n-C16:1) + Diphosphate  (cytosol)

43. 3-oxoacyl-[acyl-carrier-protein] synthase (n-C12:0) (3OAS120), EC 2.3.1.86
   Decanoyl-ACP (n-C10:0ACP) + H+ + Malonyl-[acyl-carrier protein] -> 3-Oxododecanoyl-[acyl-carrier protein] + Acyl carrier protein + CO2  (cytosol)
   Genes: WP_025308201.1 or WP_025308205.1

44. 3-oxoacyl-[acyl-carrier-protein] reductase (n-C12:0) (3OAR120), EC 2.3.1.86
   3-Oxododecanoyl-[acyl-carrier protein] + H+ + NADPH <-> (R)-3-Hydroxydodecanoyl-[acyl-carrier protein] + NADP+  (cytosol)
   Genes: WP_025308203.1 or WP_025308973.1

45. 3-hydroxyacyl-[acyl-carrier-protein] dehydratase (n-C12:0) (3HAD120), EC 4.2.1.59
   (R)-3-Hydroxydodecanoyl-[acyl-carrier protein] -> H2O + Trans-Dodec-2-enoyl-[acyl-carrier protein]  (cytosol)

46. Enoyl-[acyl-carrier-protein] reductase (NADH) (n-C12:0) (EAR120x), EC 2.3.1.-
   H+ + NADH + Trans-Dodec-2-enoyl-[acyl-carrier protein] -> Dodecanoyl-ACP (n-C12:0ACP) + NAD+  (cytosol)

47. 3-oxoacyl-[acyl-carrier-protein] synthase (n-C14:0) (3OAS140), EC 2.3.1.86
   Dodecanoyl-ACP (n-C12:0ACP) + H+ + Malonyl-[acyl-carrier protein] -> 3-Oxotetradecanoyl-[acyl-carrier protein] + Acyl carrier protein + CO2  (cytosol)
   Genes: WP_025308201.1 or WP_025308205.1

48. 3-oxoacyl-[acyl-carrier-protein] reductase (n-C14:0) (3OAR140), EC 2.3.1.86
   3-Oxotetradecanoyl-[acyl-carrier protein] + H+ + NADPH <-> (R)-3-Hydroxytetradecanoyl-[acyl-carrier protein] + NADP+  (cytosol)
   Genes: WP_025308203.1 or WP_025308973.1

49. D-alanine-D-alanine ligase (reversible) (ALAALAr), EC 6.3.2.4
   2 D-Alanine + ATP <-> ADP + D-Alanyl-D-alanine + H+ + Phosphate  (cytosol)
   Genes: WP_025307190.1 or WP_025309017.1

50. UDP-N-acetylmuramoyl-L-alanyl-D-glutamyl-meso-2,6-diaminopimeloyl-D-alanyl-D-alanine synthetase (UGMDDS), EC 6.3.2.10
   D-Alanyl-D-alanine + ATP + UDP-N-acetylmuramoyl-L-alanyl-D-gamma-glutamyl-meso-2,6-diaminopimelate -> ADP + H+ + Phosphate + UDP-N-acetylmuramoyl-L-alanyl-D-glutamyl-meso-2,6-diaminopimeloyl-D-alanyl-D-alanine  (cytosol)
   Genes: WP_025309028.1

51. Phospho-N-acetylmuramoyl-pentapeptide-transferase (meso-2,6-diaminopimelate) (PAPPT3), EC 2.7.8.13
   Undecaprenyl phosphate + UDP-N-acetylmuramoyl-L-alanyl-D-glutamyl-meso-2,6-diaminopimeloyl-D-alanyl-D-alanine -> Undecaprenyl-diphospho-N-acetylmuramoyl-L-alanyl-D-glutamyl-meso-2,6-diaminopimeloyl-D-alanyl-D-alanine + UMP  (cytosol)
   Genes: WP_025309025.1

52. UDP-N-acetylglucosamine-N-acetylmuramyl-(pentapeptide)pyrophosphoryl-undecaprenol N-acetylglucosamine transferase (UAGPT3), EC 2.4.1.227
   UDP-N-acetyl-D-glucosamine + Undecaprenyl-diphospho-N-acetylmuramoyl-L-alanyl-D-glutamyl-meso-2,6-diaminopimeloyl-D-alanyl-D-alanine -> H+ + Undecaprenyl-diphospho-N-acetylmuramoyl-(N-acetylglucosamine)-L-ala-D-glu-meso-2,6-diaminopimeloyl-D-ala-D-ala + UDP  (cytosol)
   Genes: WP_025309021.1

53. PBP substrate translocator (UAAGMDt)
   Undecaprenyl-diphospho-N-acetylmuramoyl-(N-acetylglucosamine)-L-ala-D-glu-meso-2,6-diaminopimeloyl-D-ala-D-ala [cytosol] <-> Undecaprenyl-diphospho-N-acetylmuramoyl-(N-acetylglucosamine)-L-ala-D-glu-meso-2,6-diaminopimeloyl-D-ala-D-ala [extracellular space]

54. Fatty-acid-CoA ligase (decanoate transport via vectoral Co-A coupling) (FACOAL100t2pp)
   ATP [cytosol] + CoA [cytosol] + Decanoate (n-C10:0) [periplasm] + H+ [periplasm] -> AMP [cytosol] + Decanoyl-CoA (n-C10:0CoA) [cytosol] + H+ [cytosol] + Diphosphate [cytosol]
   Genes: WP_025308068.1

55. Fatty-acid-CoA ligase (dodecanoate transport via vectoral Co-A coupling) (FACOAL120t2pp)
   ATP [cytosol] + CoA [cytosol] + Dodecanoate (n-C12:0) [periplasm] + H+ [periplasm] -> AMP [cytosol] + Dodecanoyl-CoA (n-C12:0CoA) [cytosol] + H+ [cytosol] + Diphosphate [cytosol]
   Genes: WP_025308068.1

56. Fatty-acid-CoA ligase (tetradecanoate transport via vectoral Co-A coupling) (FACOAL140t2pp)
   ATP [cytosol] + CoA [cytosol] + H+ [periplasm] + Tetradecanoate (n-C14:0) [periplasm] -> AMP [cytosol] + H+ [cytosol] + Diphosphate [cytosol] + Tetradecanoyl-CoA (n-C14:0CoA) [cytosol]
   Genes: WP_025308068.1

57. Fatty-acid-CoA thioesterase (tetradecanoate) (FACOAE140), EC 3.1.2.2
   H2O + Tetradecanoyl-CoA (n-C14:0CoA) -> CoA + H+ + Tetradecanoate (n-C14:0)  (cytosol)
   Genes: WP_080683780.1

58. Fatty-acid-CoA ligase (tetradecenoate transport via vectoral Co-A coupling) (FACOAL141t2pp)
   ATP [cytosol] + CoA [cytosol] + H+ [periplasm] + Tetradecenoate (n-C14:1) [periplasm] -> AMP [cytosol] + H+ [cytosol] + Diphosphate [cytosol] + Tetradecenoyl-CoA (n-C14:1CoA) [cytosol]
   Genes: WP_025308068.1

59. Fatty-acid-CoA ligase (hexadecanoate transport via vectoral Co-A coupling) (FACOAL160t2pp)
   ATP [cytosol] + CoA [cytosol] + H+ [periplasm] + Hexadecanoate (n-C16:0) [periplasm] -> AMP [cytosol] + H+ [cytosol] + Palmitoyl-CoA (n-C16:0CoA) [cytosol] + Diphosphate [cytosol]
   Genes: WP_025308068.1

60. Fatty-acid-CoA thioesterase (hexadecanoate) (FACOAE160), EC 3.1.2.22
   H2O + Palmitoyl-CoA (n-C16:0CoA) -> CoA + H+ + Hexadecanoate (n-C16:0)  (cytosol)
   Genes: WP_080683780.1

61. Fatty-acid-CoA ligase (hexadecenoate transport via vectoral Co-A coupling) (FACOAL161t2pp)
   ATP [cytosol] + CoA [cytosol] + H+ [periplasm] + Hexadecenoate (n-C16:1) [periplasm] -> AMP [cytosol] + H+ [cytosol] + Hexadecenoyl-CoA (n-C16:1CoA) [cytosol] + Diphosphate [cytosol]
   Genes: WP_025308068.1

62. Fatty-acid-CoA thioesterase (hexadecenoate) (FACOAE161)
   H2O + Hexadecenoyl-CoA (n-C16:1CoA) -> CoA + H+ + Hexadecenoate (n-C16:1)  (cytosol)
   Genes: WP_080683780.1

63. Fatty-acid-CoA ligase (octadecanoate transport via vectoral Co-A coupling) (FACOAL180t2pp)
   ATP [cytosol] + CoA [cytosol] + H+ [periplasm] + Octadecanoate (n-C18:0) [periplasm] -> AMP [cytosol] + H+ [cytosol] + Diphosphate [cytosol] + Stearoyl-CoA (n-C18:0CoA) [cytosol]
   Genes: WP_025308068.1

64. Fatty-acid-CoA ligase (octadecenoate transport via vectoral Co-A coupling) (FACOAL181t2pp)
   ATP [cytosol] + CoA [cytosol] + H+ [periplasm] + Octadecenoate (n-C18:1) [periplasm] -> AMP [cytosol] + H+ [cytosol] + Octadecenoyl-CoA (n-C18:1CoA) [cytosol] + Diphosphate [cytosol]
   Genes: WP_025308068.1

65. Fatty-acid-CoA ligase (hexanoate transport via vectoral Co-A coupling) (FACOAL60t2pp)
   ATP [cytosol] + CoA [cytosol] + H+ [periplasm] + Hexanoate (n-C6:0) [periplasm] -> AMP [cytosol] + H+ [cytosol] + Hexanoyl-CoA (n-C6:0CoA) [cytosol] + Diphosphate [cytosol]
   Genes: WP_025308068.1

66. Fatty-acid-CoA ligase (octanoate transport via vectoral Co-A coupling) (FACOAL80t2pp)
   ATP [cytosol] + CoA [cytosol] + H+ [periplasm] + Octanoate (n-C8:0) [periplasm] -> AMP [cytosol] + H+ [cytosol] + Octanoyl-CoA (n-C8:0CoA) [cytosol] + Diphosphate [cytosol]
   Genes: WP_025308068.1

67. Fatty-acid-CoA thioesterase (octanoate) (FACOAE80)
   H2O + Octanoyl-CoA (n-C8:0CoA) -> CoA + H+ + Octanoate (n-C8:0)  (cytosol)

68. Glucosamine-1-phosphate N-acetyltransferase (G1PACT), EC 2.3.1.157
   Acetyl-CoA + D-Glucosamine 1-phosphate -> N-Acetyl-D-glucosamine 1-phosphate + CoA + H+  (cytosol)
   Genes: WP_025309197.1

69. UDP-N-acetylglucosamine diphosphorylase (UAGDP), EC 2.7.7.23
   N-Acetyl-D-glucosamine 1-phosphate + H+ + UTP -> Diphosphate + UDP-N-acetyl-D-glucosamine  (cytosol)
   Genes: WP_025309197.1

70. UDP-N-acetylglucosamine 1-carboxyvinyltransferase (UAGCVT), EC 2.5.1.7
   Phosphoenolpyruvate + UDP-N-acetyl-D-glucosamine -> Phosphate + UDP-N-acetyl-3-O-(1-carboxyvinyl)-D-glucosamine  (cytosol)
   Genes: WP_025306858.1

71. UDP-N-acetylenolpyruvoylglucosamine reductase (UAPGR), EC 1.3.1.98
   H+ + NADPH + UDP-N-acetyl-3-O-(1-carboxyvinyl)-D-glucosamine -> NADP+ + UDP-N-acetylmuramate  (cytosol)
   Genes: WP_038446608.1

72. UDP-N-acetylmuramoyl-L-alanine synthetase (UAMAS), EC 6.3.2.8
   L-Alanine + ATP + UDP-N-acetylmuramate -> ADP + H+ + Phosphate + UDP-N-acetylmuramoyl-L-alanine  (cytosol)
   Genes: WP_025309020.1

73. UDP-N-acetylmuramoyl-L-alanyl-D-glutamate synthetase (UAMAGS), EC 6.3.2.9
   ATP + D-Glutamate + UDP-N-acetylmuramoyl-L-alanine -> ADP + H+ + Phosphate + UDP-N-acetylmuramoyl-L-alanyl-D-glutamate  (cytosol)
   Genes: WP_025309024.1 or WP_038446699.1

74. UDP-N-acetylmuramoyl-L-alanyl-D-glutamyl-meso-2,6-diaminopimelate synthetase (UAAGDS), EC 6.3.2.13
   Meso-2,6-Diaminoheptanedioate + ATP + UDP-N-acetylmuramoyl-L-alanyl-D-glutamate -> ADP + H+ + Phosphate + UDP-N-acetylmuramoyl-L-alanyl-D-gamma-glutamyl-meso-2,6-diaminopimelate  (cytosol)
   Genes: WP_025309029.1

75. Alpha-D-glucose cytidylyltransferase (G1PCTYT), EC 2.7.7.33
   CTP + D-Glucose 1-phosphate + H+ <-> Diphosphate + CDP-glucose  (cytosol)

76. CDP glucose 4 6 dehydratase (CDPGLC46DH), EC 4.2.1.45
   CDP-glucose -> H2O + CDP-4-dehydro-6-deoxy-D-glucose  (cytosol)

77. CDP 4 dehydro 6 deoxyglucose reductase (CDP4D6DGLCRx)
   H+ + NADH + CDP-4-dehydro-6-deoxy-D-glucose -> H2O + NAD+ + CDP-4-dehydro-3-6-dideoxy-D-glucose  (cytosol)

78. CDP abequose synthase (CDPABEQS)
   H+ + NADH + CDP-4-dehydro-3-6-dideoxy-D-glucose -> NAD+ + CDP-abequose  (cytosol)

79. Glucose-1-phosphate thymidylyltransferase (G1PTT), EC 2.7.7.24
   DTTP + D-Glucose 1-phosphate + H+ -> DTDPglucose + Diphosphate  (cytosol)
   Genes: WP_025307953.1

80. DTDPglucose 4,6-dehydratase (TDPGDH), EC 4.2.1.46
   DTDPglucose -> DTDP-4-dehydro-6-deoxy-D-glucose + H2O  (cytosol)
   Genes: WP_025307917.1 or WP_025307954.1

81. DTDP-4-dehydrorhamnose 3,5-epimerase (TDPDRE), EC 5.1.3.13
   DTDP-4-dehydro-6-deoxy-D-glucose -> DTDP-4-dehydro-6-deoxy-L-mannose  (cytosol)

82. DTDP-4-dehydrorhamnose reductase (TDPDRR), EC 1.1.1.133
   DTDP-4-dehydro-6-deoxy-L-mannose + H+ + NADPH -> DTDP-L-rhamnose + NADP+  (cytosol)

83. UTP-glucose-1-phosphate uridylyltransferase (irreversible) (GALUi), EC 2.7.7.9
   D-Glucose 1-phosphate + H+ + UTP -> Diphosphate + UDPglucose  (cytosol)
   Genes: WP_025309398.1

84. UDPglucose 6-dehydrogenase (UDPGD), EC 1.1.1.22
   H2O + 2 NAD+ + UDPglucose -> 3 H+ + 2 NADH + UDP-D-glucuronate  (cytosol)
   Genes: WP_025307931.1

85. Glutamine-fructose-6-phosphate transaminase (GF6PTA), EC 2.6.1.16
   D-Fructose 6-phosphate + L-Glutamine -> D-Glucosamine 6-phosphate + L-Glutamate  (cytosol)
   Genes: WP_025309196.1

86. Phosphoglucosamine mutase (PGAMT), EC 5.4.2.10
   D-Glucosamine 1-phosphate <-> D-Glucosamine 6-phosphate  (cytosol)
   Genes: WP_025308114.1

87. Glutamate racemase (GLUR), EC 5.1.1.3
   D-Glutamate <-> L-Glutamate  (cytosol)
   Genes: WP_025308055.1

88. Myo-inositol 1-phosphatase (MI1PP), EC 3.1.3.25
   H2O + 1D-myo-Inositol 1-phosphate -> Myo-Inositol + Phosphate  (cytosol)
   Genes: WP_025309117.1

89. O-antigen Acetyl-Transferase (OACT)
   Acetyl-CoA + Undecaprenyl diphosphate galactose-rhamnose-mannose-abequose -> CoA + Undecaprenyl diphosphate galactose-rhamnose-mannose-abequose-acetyl  (cytosol)

90. Undecaprenyl-diphosphatase (UDCPDP)
   H2O + Undecaprenyl diphosphate -> H+ + Phosphate + Undecaprenyl phosphate  (cytosol)
   Genes: WP_025308637.1

91. Undecaprenyl phosphate 4-amino-4-deoxy L-arabinose synthase (UPLA4NT)
   Undecaprenyl phosphate + Uridine 5''-diphospho-{beta}-4-deoxy-4-amino-L-arabinose -> Undecaprenyl phosphate-4-amino-4-deoxy-L-arabinose + UDP  (cytosol)

92. Undecaprenyl-diphosphatase (periplasm) (UDCPDPex)
   H2O + Undecaprenyl diphosphate -> H+ + Phosphate + Undecaprenyl phosphate  (extracellular space)
   Genes: WP_025308637.1

93. GDP-mannose phyrophosphatase (GDPMNP), EC 3.6.1.21
   GDP-D-mannose + H2O -> GMP + 2 H+ + D-Mannose 1-phosphate  (cytosol)

94. Mannose-1-phosphate guanylyltransferase (GDP) (MAN1PT2), EC 2.7.7.22
   GDP + H+ + D-Mannose 1-phosphate -> GDP-D-mannose + Phosphate  (cytosol)
   Genes: WP_025308843.1